SRR9220541.asm1 (Gibbons-Lab/2021_microbiome_course_data), a genome-scale metabolic model of an organism or community that the file does not name: subsystems with one or two reactions
The model file names no subsystems; reactions are grouped by the subsystem or pathway that their identifiers have in BiGG, VMH, KEGG or MetaCyc, so a group may be only a fragment of its pathway.

Alternate Carbon
- H+ + L-Lactaldehyde + NADPH <-> 1,3-Propanediol + NADP+ in the cytosol. 1,3-propanediol dehydrogenase, encoded by k141_159_23.

Pantothenate and CoA biosynthesis
- 2-Dehydropantoate <-> 3-Methyl-2-oxobutanoate + Formaldehyde in the cytosol. 2-dehydropantoate formaldehyde-lyase (3-methyl-2-oxobutanoate-forming) (EC 2.1.2.11, 4.1.2.12), encoded by k141_265_2.
- Beta-Alanine + ATP + (R)-Pantoate -> AMP + H+ + (R)-Pantothenate + Diphosphate in the cytosol. Pantoate---beta-alanine ligase (EC 6.3.2.1), encoded by k141_265_3.

Ubiquinone and other terpenoid-quinone biosynthesis
- 2-Oxoglutarate + H+ + Isochorismate <-> 2-Succinyl-6-hydroxy-2,4-cyclohexadiene-1-carboxylate + CO2 + Pyruvate in the cytosol. 2 succinyl 6 hydroxy 2 4 cyclohexadiene 1 carboxylate synthase (EC 2.2.1.9, 2.5.1.64, 4.1.1.71, 4.1.3.-, 4.2.99.20), encoded by k141_138_80.
- All-trans-Heptaprenyl diphosphate + Isopentenyl diphosphate -> All-trans-Octaprenyl diphosphate + Diphosphate in the cytosol. R05611, encoded by k141_128_36.

Alanine, aspartate and glutamate metabolism
- 2-Oxoglutarate + Beta-Alanine <-> L-Glutamate + Malonate semialdehyde in the cytosol. 3-Aminopropanoate 2-oxoglutarate aminotransferase, encoded by k141_268_53 or k141_80_5.

Aromatic Compounds Degradation, B Ketoadipate pathway
- 3-Oxoadipate + Succinyl-CoA -> 3-Oxoadipyl-CoA + Succinate in the cytosol. 3-oxoadipate CoA-transferase (EC 2.8.3.6), encoded by k141_138_31 and k141_138_32.

Benzoate degradation
- CoA + 3-Oxoadipyl-CoA -> Acetyl-CoA + Succinyl-CoA in the cytosol. 3-oxoadipyl-CoA thiolase (EC 2.3.1.16, 2.3.1.174), encoded by k141_280_29 or k141_63_90.

Urea cycle and metabolism of amino groups
- 4-Aminobutanal + H2O + NADP+ <-> 4-Aminobutanoate + 2 H+ + NADPH in the cytosol. 4-Aminobutyraldehyde:NAD+ oxidoreductase (EC 1.2.1.3), encoded by k141_255_13.

Cofactor and Prosthetic Group Biosynthesis, Thiamine Metabolism
- 4-Hydroxy-benzyl alcohol + NAD+ <-> 4-Hydroxybenzaldehyde + H+ + NADH in the cytosol. 4 hydroxy benzyl alcohol dehydrogenase, no gene assigned.

PHB byosynthesis
- Acetoacetyl-CoA + H+ + NADPH <-> (R)-3-Hydroxybutyryl-CoA + NADP+ in the cytosol. Acetoacetyl CoA reductase (EC 1.1.1.36), encoded by k141_243_4.

Aminosugars metabolism
- N-Acetyl-D-glucosamine 6-phosphate <-> N-Acetyl-D-glucosamine 1-phosphate in the cytosol. Phosphoacetylglucosamine mutase (EC 5.4.2.3), encoded by k141_128_47.

Amino acid metabolism: Valine, Leucine and Isoleucine biosynthesis
- 2-(alpha-Hydroxyethyl)thiamine diphosphate + Pyruvate -> (S)-2-Acetolactate + Thiamine diphosphate in the cytosol. Acetolactate synthase (step 2), encoded by k141_265_23 or k141_327_33 or k141_327_34.

Alternate Carbon, Butanediol Metabolism
- R Acetoin + CoA + NAD+ -> Acetaldehyde + Acetyl-CoA + H+ + NADH in the cytosol. Acetoin dehydrogenase, encoded by k141_265_21 or k141_302_41.

Vitamins & Cofactor Biosynthesis
- Adenosyl cobinamide + H2O <-> Adenosyl-cobyric acid + 1-Aminopropan-2-ol in the cytosol. MNXR85327 (EC 3.5.1.90), no gene assigned.

Thiamine metabolism
- 5-amino-1-(5-phospho-D-ribosyl)imidazole + 2 H+ -> 4-Amino-5-hydroxymethyl-2-methylpyrimidine + Glycolaldehyde + Phosphate in the cytosol. 4 amino 5 hydroxymethyl 2 methylpyrimidine synthetase, encoded by k141_210_15.
- L-Cysteine + 1-deoxy-D-xylulose + Oxidized ferredoxin + L-Tyrosine -> 4-Hydroxy-benzyl alcohol + 4-Methyl-5-(2-hydroxyethyl)-thiazole + CO2 + Reduced ferredoxin + H2O + 2 H+ + Ammonium + Pyruvate in the cytosol. Thiazole synthesis from xylulose, encoded by k141_210_11.

Coenzymes and prosthetic groups
- 5-amino-1-(5-phospho-D-ribosyl)imidazole + H2O -> 4-Amino-5-hydroxymethyl-2-methylpyrimidine + Glycolaldehyde + 0.5 O2 + Phosphate in the cytosol. 4 amino 5 hydroxymethyl 2 methylpyrimidine synthetase, encoded by k141_210_15.
- Dethiobiotin + 2 Sulfur -> Biotin + Hydrogen sulfide in the cytosol. Biotin synthase (EC 2.8.1.6), encoded by k141_261_106.

IMP Biosynthesis
- 5-amino-1-(5-phospho-D-ribosyl)imidazole + CO2 <-> 5-amino-1-(5-phospho-D-ribosyl)imidazole-4-carboxylate + H+ in the cytosol. Phosphoribosylaminoimidazole carboxylase (EC 4.1.1.21), encoded by k141_177_10 or (k141_177_10 and k141_177_11).

Stickland Reaction
- (S)-3-Methyl-2-oxopentanoate + L-Glutamate <-> 2-Oxoglutarate + L-Isoleucine in the cytosol. Branched-chain-amino-acid transaminase, encoded by k141_63_6.
- 2-Oxoglutarate + D-Alanine <-> D-Glutamate + Pyruvate in the cytosol. D-alanine transaminase (EC 2.6.1.21), encoded by k141_176_80 or k141_63_6.

Ubiquinone Biosynthesis
- 2-Demethylmenaquinone 8 + S-Adenosyl-L-methionine + H+ -> S-Adenosyl-L-homocysteine + Menaquinol 8 in the cytosol. S-adenosylmethione:2-demthylmenaquinone methyltransferase (menaquinone 8), encoded by k141_63_80.

beta-Alanine metabolism
- L-Carnosine + H2O -> Beta-Alanine + L-Histidine in the cytosol. Nalpha-(beta-alanyl)-L-histidine hydrolase IR, encoded by k141_252_24.
- Beta-Alanine + Pyruvate <-> L-Alanine + Malonate semialdehyde in the cytosol. B alanine pyruvate aminotransferase (EC 2.6.1.18), encoded by k141_261_107.

Cofactor and Prosthetic Group Biosynthesis, Pantothenate and CoA Biosynthesis
- ATP + H+ + Pantetheine 4'-phosphate -> Dephospho-CoA + Diphosphate in the cytosol. ATP:pantetheine-4'-phosphate adenylyltransferase (EC 2.7.7.3), encoded by k141_325_32.

Urea cycle/amino group metabolism
- L-Arginine + H2O -> Ornithine + Urea in the cytosol. Arginase (EC 3.5.3.1), encoded by k141_21_12.

ARG transport
- L-Arginine [extracellular space] + Ornithine [cytosol] <-> L-Arginine [cytosol] + Ornithine [extracellular space]. Arginine/ornithine antiporter, encoded by k141_178_7.

Alternate Carbon and Nitrogen source, Ectoine Metabolism
- L-2,4-Diaminobutanoate + 2-Oxoglutarate + H+ <-> L-Aspartate 4-semialdehyde + L-Glutamate in the cytosol. DABA aminotransferase, encoded by k141_268_53.
- L-Aspartate 4-semialdehyde + H2O + NADP+ -> L-Aspartate + 2 H+ + NADPH in the cytosol. L aspartate semialdehyde dehydrogenase  NADP, encoded by k141_80_4.

ROS Detoxification
- 2 Hydrogen peroxide -> 2 H2O + O2 in the cytosol. Catalase (EC 1.11.1.21, 1.11.1.6), encoded by k141_176_40 or k141_23_48.
- 2 H+ + 2 Superoxide anion -> Hydrogen peroxide + O2 in the cytosol. Superoxide dismutase (EC 1.15.1.1), encoded by k141_23_9 or k141_279_39.

Glycerolipid Synthesis
- CDP-Diacylglycerol Hp specific + H2O -> CMP + 2 H+ + Phosphatidic acid Hp specific in the cytosol. CDAPPA HP (EC 3.6.1.26), encoded by k141_23_20.
- CTP + H+ + Phosphatidic acid Hp specific <-> CDP-Diacylglycerol Hp specific + Diphosphate in the cytosol. DASYN HP (EC 2.7.7.41), encoded by k141_2_3.

Other Amino Acid Metabolism
- Choline + NAD+ -> Betaine aldehyde + H+ + NADH in the cytosol. Choline dehydrogenase (EC 1.1.1.1), encoded by k141_255_11 or k141_67_2.
- H+ + Ammonium hydroxide <-> H2O + Ammonium in the cytosol. NH4OH dissociation, no gene assigned.

Other function
- Choline + FAD -> Betaine aldehyde + FADH2 in the cytosol. Choline dehydrogenase  FAD dependent (EC 1.1.99.1), encoded by k141_185_168.

Carbon metabolism
- Carbon monoxide + 2 Oxidized ferredoxin + H2O <-> CO2 + 2 Reduced ferredoxin + 2 H+ in the cytosol. MNXR26399, encoded by k141_289_5 and k141_289_7.

Sulfite metabolism
- Hydrogen cyanide + Thiosulfate -> H+ + Sulfite + Thiocyanate in the cytosol. Cyanide sulfurtransferase (EC 2.8.1.1), encoded by k141_167_68 or k141_176_66 or k141_185_82 or k141_80_11.
- Mercaptopyruvate + Sulfite -> Pyruvate + Thiosulfate in the cytosol. 3-Mercaptopyruvate:Cyanide Sulfurtransferase, encoded by k141_176_66.

UTP/CTP de novo Synthesis
- (S)-Dihydroorotate + Menaquinone 6 -> Menaquinol 6 + Orotate in the cytosol. DHORD3 (EC 1.3.3.1), encoded by k141_266_181.

Alternate Carbon, Ascorbate and Aldarate Metabolism
- 2,5-diketo-D-gluconate + H+ + NADPH -> 2-Dehydro-D-gluconate + NADP+ in the cytosol. 2 5 diketo D gluconate reductase, encoded by k141_282_4.

Pyrimidine catabolism
- 5,6-dihydrouracil + NADP+ <-> H+ + NADPH + Uracil in the cytosol. Dihydrouracil dehydrogenase (NADP) (EC 1.3.1.2), encoded by k141_244_14 or (k141_128_10 and k141_244_14).

Methionine Salvage
- 2,3-diketo-5-methylthio-1-phosphopentane + H2O -> 1,2-Dihydroxy-5-(methylthio)pent-1-en-3-one + Phosphate in the cytosol. Enolase-phosphatase E1 (EC 3.1.3.77), no gene assigned.

Methane metabolism
- Formate + NAD+ -> CO2 + NADH in the cytosol. Formate dehydrogenase (EC 1.2.1.2), encoded by k141_167_30 or k141_176_9 or k141_178_24 or k141_204_39 or k141_71_125 or k141_83_1 or (k141_284_7 and k141_83_1) or (k141_284_10 and k141_284_11 and k141_284_12 and k141_284_9).

Photosynthesis
- 2 Reduced ferredoxin + H+ + NADP+ <-> 2 Oxidized ferredoxin + NADPH in the cytosol. Ferredoxin---NADP+ reductase (EC 1.18.1.2), encoded by k141_302_39 or (k141_266_179 and k141_302_39).

Cholesterol metabolism
- Farnesyl diphosphate + Isopentenyl diphosphate -> Geranylgeranyl diphosphate + Diphosphate in the cytosol. Farnesyltranstransferase (EC 2.5.1.29), encoded by k141_128_36 or k141_132_26 or k141_40_39.

Putative Transporters
- D-Glucarate [extracellular space] + H+ [extracellular space] -> D-Glucarate [cytosol] + H+ [cytosol]. D-glucarate transport via proton symport, reversible, encoded by k141_280_87.
- 4-Aminobutanoate [cytosol] + L-Glutamate [extracellular space] <-> 4-Aminobutanoate [extracellular space] + L-Glutamate [cytosol]. 4-aminobutyrate/glutamate antiport, encoded by k141_58_2.

Glucan Metabolism
- Beta-1,3/1,4-glucan (Barley, n=4, Glc beta1->3,4 Glc) + 3 H2O -> 4 D-Glucose in the cytosol. Glucan hydrolysis by beta-1,4- and beta-1,3 glucosidase, encoded by k141_87_17.
- Beta-1,3/1,4-glucan (Barley, n=6, Glc beta1->3,4 Glc) + 5 H2O -> 6 D-Glucose in the cytosol. Glucan hydrolysis by beta-1,4- and beta-1,3 glucosidase, encoded by k141_87_17.

Calvin cycle/Pentose phosphate pathway
- (R)-S-Lactoylglutathione <-> Reduced glutathione + Methylglyoxal in the cytosol. Glyoxalase I; Ni-dependent (EC 4.4.1.5), encoded by k141_279_44.

Hydrogen production
- H+ + NADPH <-> Hydrogen + NADP+ in the cytosol. Bidirectional [NiFe] Hydrogenase (EC 1.12.1.3, 1.12.1.5), encoded by k141_138_96 and k141_266_154.

Phenylacetyl-CoA pathway
- (3S)-3-Hydroxyadipyl-CoA -> Hydrogen + 3-Oxoadipyl-CoA in the cytosol. 3-hydroxyadipyl-CoA dehydrogenase, encoded by k141_184_5.

Teichoic acid biosynthesis
- All trans Hexaprenyl diphosphate + Isopentenyl diphosphate -> All-trans-Heptaprenyl diphosphate + Diphosphate in the cytosol. Trans-hexaprenyltranstransferase (EC 2.5.1.-), encoded by k141_128_36.

Tyrosine metabolism
- 2-Hydroxyhepta-2-4-dienedioate <-> 2-Oxohept-3-ene-1,7-dioate in the cytosol. 2-hydroxyhepta-2,4-diene-1,7-dioate isomerase, encoded by k141_44_11.
- 2-Oxohept-3-ene-1,7-dioate + H2O -> 2,4-Dihydroxyhept-2-enedioate in the cytosol. 2-oxo-hept-3-ene-1,7-dioate hydratase (EC 4.2.1.-), encoded by k141_256_9.

Transport of unknown mechanism
- Isobutanol [cytosol] -> Isobutanol [extracellular space]. IBTOLt, no gene assigned.
- Phosphate [cytosol] -> Phosphate [extracellular space]. Inorganic phosphate exchange, diffusion, encoded by k141_159_2.

Citrate cycle (TCA cycle)
- Isocitrate + NAD+ <-> 2-Oxoglutarate + CO2 + NADH in the cytosol. Isocitrate dehydrogenase (NAD) (EC 1.1.1.286, 1.1.1.41), encoded by k141_266_5.

Fatty acid elongation
- Acetyl-CoA + 20 H+ + 7 Malonyl CoA + 14 NADPH -> 7 CO2 + 8 CoA + 6 H2O + Hexadecanoate (n-C16:0) + 14 NADP+ in the cytosol. B-ketoacyl synthetase (palmitate, n-C16:0) (EC 2.3.1.41, 2.3.1.85), encoded by k141_22_22 or (k141_266_50 and k141_266_54) or (k141_266_50 and k141_266_52 and k141_266_53 and k141_268_35) or (k141_266_50 and k141_266_52 and k141_266_53 and k141_266_54 and k141_279_78 and k141_40_46).

Laminarine Metabolism
- H2O + Laminaribiose -> 2 D-Glucose in the cytosol. Laminaribiase, encoded by k141_87_17.

Cofactor and Prosthetic Group Biosynthesis, Terpenoid backbone biosynthesis
- 2-C-methyl-D-erythritol 4-phosphate + CTP + H+ -> 4-(cytidine 5'-diphospho)-2-C-methyl-D-erythritol + Diphosphate in the cytosol. 2-C-methyl-D-erythritol 4-phosphate cytidylyltransferase, encoded by k141_80_94.

Inositol phosphate metabolism
- D-Glucose 6-phosphate -> 1D-myo-Inositol 1-phosphate in the cytosol. Myo Inositol 1 phosphate synthase (EC 5.5.1.4), encoded by k141_190_3.

1 2 Propanediol Catabolism
- CoA + NAD+ + Propanal -> H+ + NADH + Propanoyl-CoA in the cytosol. Methylmalonate-semialdehyde dehydrogenase (propanol) (EC 1.2.1.87), encoded by k141_141_12 or k141_256_10 or k141_318_43.

Inositol Metabolism
- CoA + Malonate semialdehyde + NAD+ -> Acetyl-CoA + CO2 + NADH in the cytosol. Methylmalonate-semialdehyde dehydrogenase (malonic semialdehyde) (EC 1.2.1.18, 1.2.1.27), encoded by k141_141_12 or k141_318_43.

Mannitol Metabolism
- D-Mannitol + NAD+ -> D-Fructose + H+ + NADH in the cytosol. Mannitol dehydrogenase (fructose) (EC 1.1.1.11, 1.1.1.67), encoded by k141_214_54.
- D-Mannitol + NAD+ <-> H+ + D-Mannose + NADH in the cytosol. Mannitol dehydrogenase (EC 1.1.1.255), encoded by k141_214_54.

Cofactor biosynthesis: Folate biosynthesis
- 2 H+ + 5,10-Methylenetetrahydrofolate + NADPH -> 5-Methyltetrahydrofolate + NADP+ in the cytosol. 5, 10 methylenetetrahydrofolate reductase NADPH (EC 1.5.1.20), encoded by k141_45_10.

Nitrite metabolism
- Reduced ferredoxin + 2 H+ + Nitrate -> Oxidized ferredoxin + H2O + Nitrite in the cytosol. NAR_syn_2, encoded by k141_178_24.
- Nitrate + Reduced thioredoxin -> H2O + Nitrite + Oxidized thioredoxin in the cytosol. NTRARz, encoded by k141_249_22.

Other
- H+ + Ammonia <-> Ammonium in the cytosol. Ammomnium proton dissociation, spontaneous (no gene).

NO3 transport
- Nitrate [extracellular space] <-> Nitrate [cytosol]. Nitrate transport, extracellular, encoded by k141_138_42 or k141_138_61.

Biomass and maintenance functions
- ATP + H2O -> ADP + H+ + Phosphate in the cytosol. Nucleoside-triphosphatase (ATP) (EC 3.6.1.15, 3.6.1.3, 3.6.1.5, 3.6.1.8, 3.6.3.1, 3.6.3.10, 3.6.3.11, 3.6.3.12, 3.6.3.14, 3.6.3.15, 3.6.3.16, 3.6.3.17, 3.6.3.18, 3.6.3.19, 3.6.3.2, 3.6.3.20, 3.6.3.21, 3.6.3.22, 3.6.3.23, 3.6.3.24, 3.6.3.25, 3.6.3.26, 3.6.3.27, 3.6.3.28, 3.6.3.29, 3.6.3.3, 3.6.3.30, 3.6.3.31, 3.6.3.32, 3.6.3.33, 3.6.3.34, 3.6.3.35, 3.6.3.36, 3.6.3.37, 3.6.3.38, 3.6.3.39, 3.6.3.4, 3.6.3.40, 3.6.3.41, 3.6.3.42, 3.6.3.43, 3.6.3.44, 3.6.3.46, 3.6.3.47, 3.6.3.48, 3.6.3.49, 3.6.3.5, 3.6.3.50, 3.6.3.51, 3.6.3.52, 3.6.3.53, 3.6.3.54, 3.6.3.6, 3.6.3.7, 3.6.3.8, 3.6.3.9, 3.6.4.1, 3.6.4.10, 3.6.4.11, 3.6.4.12, 3.6.4.13, 3.6.4.2, 3.6.4.3, 3.6.4.4, 3.6.4.5, 3.6.4.6, 3.6.4.7, 3.6.4.8, 3.6.4.9), encoded by k141_327_101 or k141_71_40.
- ATP + H2O -> ADP + H+ + Phosphate in the cytosol. ATP maintenance requirement (EC 3.6.1.15, 3.6.1.3, 3.6.1.5), no gene assigned.

Tryptophan metabolism
- 2 Oxoadipate + CoA + NAD+ -> CO2 + Glutaryl-CoA mitochondria + NADH in the cytosol. ODH2E, encoded by k141_261_161.
- 2-Oxoglutarate + L-Tryptophan <-> L-Glutamate + Indolepyruvate in the cytosol. Tryptophan transaminase (EC 2.6.1.27), encoded by k141_112_19 or k141_138_103 or k141_154_4 or k141_249_27.

Porphyrin and chlorophyll metabolism
- Dihydrosirohydrochlorin + NADP+ -> H+ + NADPH + Sirohydrochlorin in the cytosol. PC2DHG, encoded by k141_185_31.

Gluconeogenesis
- H+ + Lipoamide + Pyruvate -> S-Acetyldihydrolipoamide + CO2 in the cytosol. Pyruvate dehydrogenase (lipoamide) (EC 1.2.4.1), encoded by k141_265_23 or (k141_261_160 and k141_265_23) or (k141_261_160 and k141_265_23 and k141_272_3).
- S-Acetyldihydrolipoamide + CoA <-> Acetyl-CoA + Dihydrolipoamide in the cytosol. Pyruvate dehydrogenase (dihydrolipoamide) reversible (EC 2.3.1.12, 2.3.1.168), encoded by k141_261_160 or k141_265_22.

Phenylalanine metabolism
- H2O + O2 + Phenethylamine -> Hydrogen peroxide + Ammonium + Phenylacetaldehyde in the cytosol. Phenethylamine oxidase (EC 1.4.3.21, 1.4.3.22, 1.4.3.4, 1.4.3.6), no gene assigned.
- FAD + H2O + D-phenylalanine + 2 H+ -> FADH2 + Ammonium + Phenylpyruvate in the cytosol. D Amino acid dehydrogenase  phe D, encoded by k141_44_21.

Aromatic Compounds Degradation, Phenylacetyl CoA Catabolom
- H2O + Phenethylamine + Pyrroloquinoline-quinone -> Ammonium + Phenylacetaldehyde + Reduced pyrroloquinoline-quinone in the periplasm. Phenethylamine pqq  oxidoreductase  deaminating, no gene assigned.

Pyruvate metabolism/TCA Reactions
- Bicarbonate + Phosphoenolpyruvate -> Oxaloacetate + Phosphate in the cytosol. Phosphoenolpyruvate carboxylase, encoded by k141_23_61.

Glyoxylate Biosynthesis
- L 1 Pyrroline 3 hydroxy 5 carboxylate + H2O + H+ <-> L 4 Hydroxyglutamate semialdehyde in the cytosol. PHCHGS, no gene assigned.

Aromatic Compounds Degradation, Homogentisate pathway
- O2 + L-Phenylalanine + Tetrahydromonapterin -> Dihydromonapterin + H2O + L-Tyrosine in the cytosol. L Phenylalanine tetrahydrobiopterinoxygen oxidoreductase  Tetrahydromonapterin, no gene assigned.

Phosphonate and phosphate metabolism
- H2O + NAD+ + Phosphonate <-> 3 H+ + NADH + Phosphate in the cytosol. PHNO, encoded by k141_71_101 or k141_71_102.

CoA Biosynthesis
- D-4'-Phosphopantothenate + ATP + L-Cysteine -> N-((R)-4-Phosphopantothenoyl)-L-cysteine + AMP + H+ + Diphosphate in the cytosol. 4'-Phosphopantothenate:L-cysteine ligase (EC 6.3.2.5), encoded by k141_325_27.

Amino acid metabolism: Proline and Arginine metabolism
- 2-Oxoglutarate + O2 + L-Proline -> Trans 4 Hydroxy L proline + CO2 + Succinate in the cytosol. Prolyl 4-hydroxylase (EC 1.14.11.2), no gene assigned.

Translation
- Alpha-D-Ribose 5-phosphate + Uracil -> H2O + Pseudouridine 5 phosphate in the cytosol. Pseudouridylate synthase, encoded by k141_266_59 or k141_7_3.

Vitamin B6 metabolism
- H+ + NADPH + Pyridoxal -> NADP+ + Pyridoxine in the cytosol. Pyridoxine:NADP+ 4-oxidoreductase (EC 1.1.1.65), encoded by k141_132_28 or k141_176_79.

Raffinose Metabolism
- H2O + Raffinose -> D-Fructose + Melibiose in the cytosol. Raffinose hydrolyzing enzyme (EC 3.2.1.26), no gene assigned.

siderophore biosynthesis
- Isochorismate -> Pyruvate + Salicylate in the cytosol. Salicylate synthase (EC 4.2.99.21), encoded by k141_22_29.

superoxide radicals degradation
- 2 H+ + 2 Superoxide anion -> Hydrogen peroxide + O2 in the periplasm. Superoxide dismutase (EC 1.15.1.1), encoded by k141_279_49.

FUM transport
- Fumarate [extracellular space] + Succinate [cytosol] <-> Fumarate [cytosol] + Succinate [extracellular space]. Succinate:fumarate antiporter, encoded by k141_71_63.

Sulfur Cysteine and methionine metabolism
- 6 Reduced ferredoxin + 8 H+ + Sulfite -> 6 Oxidized ferredoxin + 3 H2O + Hydrogen sulfide in the cytosol. Ferredoxin-sulfite reductase (EC 1.8.7.1), encoded by k141_80_111.

Aminosugar metabolism
- H2O + UDP-N-acetyl-D-glucosamine <-> N-Acetyl-D-mannosamine + H+ + UDP in the cytosol. UDP-N-acetyl-D-glucosamine 2-epimerase (Hydrolysis) (EC 3.2.1.183, 5.1.3.14, 5.1.3.7), encoded by k141_242_51 or k141_242_56 or k141_63_21.
- UDP-N-acetyl-D-glucosamine <-> UDP-N-acetyl-D-galactosamine in the cytosol. UDP-N-acetylglucosamine 4-epimerase (EC 5.1.3.2, 5.1.3.7), encoded by k141_242_51 or k141_261_123.

UREA CYCLE
- H2O + 2 H+ + Urea -> CO2 + 2 Ammonium in the cytosol. Urease (EC 3.5.1.5), encoded by k141_80_68.